A KEGG organism pathway
Organism: Rhizobium leguminosarum bv. trifolii WSM1325 (Prokaryotes > Bacteria > Alphaproteobacteria > Rhizobium)
The steps and any description are KEGG's general ones. This genome's genes are matched to them by orthology.

Reactions:
2-Oxo-2,3-dihydrofuran-5-acetate => 3-Oxoadipate. 2-Oxo-2,3-dihydrofuran-5-acetate + H2O <=> 3-Oxoadipate (R02991, EC 3.1.1.24). Catalysed by 3-oxoadipate enol-lactonase: Rleg_7077, Rleg_5072.
Catechol => 2-Hydroxymuconate semialdehyde. Catechol + Oxygen <=> 2-Hydroxymuconate semialdehyde (R00816, EC 1.13.11.2). Catalysed by catechol 2,3-dioxygenase: Rleg_5525; catechol 2,3-dioxygenase: Rleg_0993.
2-Hydroxymuconate <=> gamma-Oxalocrotonate (R03966, EC 5.3.2.6). Catalysed by 4-oxalocrotonate tautomerase: Rleg_6827.
Benzene-1,2,4-triol => 3-Hydroxy-cis,cis-muconate. Benzene-1,2,4-triol + Oxygen <=> 3-Hydroxy-cis,cis-muconate (R04061, EC 1.13.11.37). Catalysed by hydroxyquinol 1,2-dioxygenase: Rleg_5533.
2-Maleylacetate => 3-Oxoadipate. 3-Oxoadipate + NAD+ <=> 2-Maleylacetate + NADH + H+ (R02988, EC 1.3.1.32). Catalysed by maleylacetate reductase: Rleg_5540.
3-Oxoadipate => 3-Oxoadipyl-CoA. Succinyl-CoA + 3-Oxoadipate <=> Succinate + 3-Oxoadipyl-CoA (R02990, EC 2.8.3.6). Catalysed by 3-oxoadipate CoA-transferase, alpha subunit: Rleg_6799; 3-oxoadipate CoA-transferase, beta subunit: Rleg_6798.
3-Oxoadipyl-CoA => Succinyl-CoA + Acetyl-CoA. Succinyl-CoA + Acetyl-CoA <=> CoA + 3-Oxoadipyl-CoA (R00829, EC 2.3.1.174). Catalysed by 3-oxoadipyl-CoA thiolase: Rleg_6797.
2-Maleylacetate => 3-Oxoadipate. 3-Oxoadipate + NADP+ <=> 2-Maleylacetate + NADPH + H+ (R02989, EC 1.3.1.32). Catalysed by maleylacetate reductase: Rleg_5540.
3,4-Dihydroxybenzoate => 3-Carboxy-cis,cis-muconate. 3,4-Dihydroxybenzoate + Oxygen <=> 3-Carboxy-cis,cis-muconate (R01631, EC 1.13.11.3). Catalysed by protocatechuate 3,4-dioxygenase, alpha subunit: Rleg_7080; protocatechuate 3,4-dioxygenase, beta subunit: Rleg_7079.
3-Carboxy-cis,cis-muconate => 2-Carboxy-2,5-dihydro-5-oxofuran-2-acetate. 2-Carboxy-2,5-dihydro-5-oxofuran-2-acetate <=> 3-Carboxy-cis,cis-muconate (R03307, EC 5.5.1.2). Catalysed by 3-carboxy-cis,cis-muconate cycloisomerase: Rleg_7081.
2-Carboxy-2,5-dihydro-5-oxofuran-2-acetate <=> 2-Oxo-2,3-dihydrofuran-5-acetate. 2-Carboxy-2,5-dihydro-5-oxofuran-2-acetate <=> 2-Oxo-2,3-dihydrofuran-5-acetate + CO2 (R03470, EC 4.1.1.44). Catalysed by 4-carboxymuconolactone decarboxylase: Rleg_7078, Rleg_0655, Rleg_2469.
Parapyruvate => Pyruvate. Parapyruvate <=> 2 Pyruvate (R00008, EC 4.1.3.17). Catalysed by 4-hydroxy-4-methyl-2-oxoglutarate aldolase: Rleg_6375, Rleg_5503.
4-Hydroxybenzoate <=> 3,4-Dihydroxybenzoate. 4-Hydroxybenzoate + Oxygen + NADPH + H+ <=> 3,4-Dihydroxybenzoate + NADP+ + H2O (R01298, EC 1.14.13.2). Catalysed by p-hydroxybenzoate 3-monooxygenase: Rleg_3474.
3-Hydroxypimeloyl-CoA => 3-Oxopimeloyl-CoA. 3-Hydroxypimeloyl-CoA + NAD+ <=> 3-Oxopimeloyl-CoA + NADH + H+ (R05305, EC 1.1.1.35). Catalysed by 3-hydroxyacyl-CoA dehydrogenase / enoyl-CoA hydratase / 3-hydroxybutyryl-CoA epimerase: Rleg_0244.
Glutaryl-CoA => Crotonoyl-CoA. Glutaryl-CoA + Electron-transferring flavoprotein <=> Crotonoyl-CoA + Reduced electron-transferring flavoprotein + CO2 (R02488, EC 1.3.8.6). Catalysed by glutaryl-CoA dehydrogenase: Rleg_6742.
Crotonoyl-CoA => (S)-3-Hydroxybutanoyl-CoA. (S)-3-Hydroxybutanoyl-CoA <=> Crotonoyl-CoA + H2O (R03026, EC 4.2.1.17). Catalysed by enoyl-CoA hydratase: Rleg_4640; 3-hydroxyacyl-CoA dehydrogenase / enoyl-CoA hydratase / 3-hydroxybutyryl-CoA epimerase: Rleg_0244.
(S)-3-Hydroxybutanoyl-CoA => Acetoacetyl-CoA. (S)-3-Hydroxybutanoyl-CoA + NADP+ <=> Acetoacetyl-CoA + NADPH + H+ (R01976, EC 1.1.1.157). Catalysed by 3-hydroxybutyryl-CoA dehydrogenase: Rleg_3856.
Acetoacetyl-CoA => Acetyl-CoA. 2 Acetyl-CoA <=> CoA + Acetoacetyl-CoA (R00238, EC 2.3.1.9). Catalysed by acetyl-CoA C-acetyltransferase: Rleg_0242, Rleg_4150, Rleg_6505, Rleg_4736.
4-Carboxy-4-hydroxy-2-oxoadipate <=> Oxaloacetate + Pyruvate (R00350, EC 4.1.3.17). Catalysed by 4-hydroxy-4-methyl-2-oxoglutarate aldolase: Rleg_6375, Rleg_5503.
3-Sulfocatechol => 2-Hydroxymuconate. 3-Sulfocatechol + Oxygen + H2O <=> 2-Hydroxymuconate + Sulfite (R07795, EC 1.13.11.2). Catalysed by catechol 2,3-dioxygenase: Rleg_5525; catechol 2,3-dioxygenase: Rleg_0993.

This pathway is Benzoate degradation - Rhizobium leguminosarum bv. trifolii WSM1325.
KEGG pathway rlg00362
Class: Metabolism > Xenobiotics biodegradation and metabolism
